W298_S161.asm1 (Gibbons-Lab/2023_cdiff_venturelli): Alanine and Aspartate Metabolism
Organism: an organism or community that the file does not name
7 reactions and 17 genes.
The model file names no subsystems; reactions are grouped by the subsystem or pathway that their identifiers have in BiGG, VMH, KEGG or MetaCyc, so a group may be only a fragment of its pathway.

1. Alanine racemase (ALAR), EC 5.1.1.1
   L-Alanine <=> D-Alanine  (cytosol)
   Genes: W298_S161_k141_29_222 or W298_S161_k141_35_100 or W298_S161_k141_53_85 or W298_S161_k141_57_57 or W298_S161_k141_84_48 or W298_S161_k141_8_97

2. L-alanine transaminase (ALATA_L), EC 2.6.1.2
   2-Oxoglutarate + L-Alanine <=> L-Glutamate + Pyruvate  (cytosol)
   Genes: W298_S161_k141_35_27

3. Aspartate transaminase (ASPTA), EC 2.6.1.1
   2-Oxoglutarate + L-Aspartate <=> L-Glutamate + Oxaloacetate  (cytosol)
   Genes: W298_S161_k141_109_1 or W298_S161_k141_119_167 or W298_S161_k141_119_272 or W298_S161_k141_119_409 or W298_S161_k141_29_214 or W298_S161_k141_35_27

4. Aspartate racemase (ASPR), EC 5.1.1.13
   D-Aspartate <=> L-Aspartate  (cytosol)
   Genes: W298_S161_k141_128_182

5. Asparagine synthase (glutamine-hydrolysing) (ASNS1), EC 6.3.5.4
   L-Aspartate + ATP + L-Glutamine + H2O => AMP + L-Asparagine + L-Glutamate + H+ + Diphosphate  (cytosol)
   Genes: W298_S161_k141_35_195 or W298_S161_k141_35_96 or W298_S161_k141_53_44

6. L-asparaginase (ASNN), EC 3.5.1.1, 3.5.1.38, 3.5.5.4
   L-Asparagine + H2O => L-Aspartate + Ammonium  (cytosol)
   Genes: W298_S161_k141_35_195 or W298_S161_k141_35_96 or W298_S161_k141_53_44

7. Asparagine synthetase (ASNS2), EC 6.3.1.1, 6.3.5.4
   L-Aspartate + ATP + Ammonium => AMP + L-Asparagine + H+ + Diphosphate  (cytosol)
   Genes: W298_S161_k141_8_25

Genes: W298_S161_k141_29_222, W298_S161_k141_35_100, W298_S161_k141_53_85, W298_S161_k141_57_57, W298_S161_k141_84_48, W298_S161_k141_8_97, W298_S161_k141_35_27, W298_S161_k141_35_195, W298_S161_k141_35_96, W298_S161_k141_53_44, W298_S161_k141_8_25, W298_S161_k141_128_182, W298_S161_k141_109_1, W298_S161_k141_119_167, W298_S161_k141_119_272, W298_S161_k141_119_409, W298_S161_k141_29_214